modelGb7_bin15 (Angione-Lab/XTREAM-WP2-metabolic-modelling): Folate Metabolism
Organism: an organism or community that the file does not name
5 reactions and 1 gene.
The model file names no subsystems; reactions are grouped by the subsystem or pathway that their identifiers have in BiGG, VMH, KEGG or MetaCyc, so a group may be only a fragment of its pathway.

1. Folate reductase (FOLR2), EC 1.5.1.3
   Folate + Nicotinamide adenine dinucleotide phosphate - reduced + H+ → 7,8-Dihydrofolate + Nicotinamide adenine dinucleotide phosphate  (cytosol)
   Rhea 31103, 31104; KEGG R02236; MetaNetX MNXR97400

2. Formyltetrahydrofolate deformylase (FTHFD), EC 3.5.1.10
   10-Formyltetrahydrofolate + H2O → Formate + H+ + 5,6,7,8-Tetrahydrofolate  (cytosol)
   Genes: NODE_12872_length_6297_cov_111_280839
   Rhea 19833, 19834; KEGG R00944; MetaNetX MNXR99669

3. Formate-tetrahydrofolate ligase (FTHFLi), EC 6.3.4.3
   ATP + Formate + 5,6,7,8-Tetrahydrofolate → 10-Formyltetrahydrofolate + ADP + Phosphate  (cytosol)
   Rhea 20221, 20222; KEGG R00943; MetaNetX MNXR99672

4. Glycine Cleavage System (GLYCL), EC 1.4.4.2, 1.8.1.4, 2.1.2.10
   Glycine + Nicotinamide adenine dinucleotide + 5,6,7,8-Tetrahydrofolate → CO2 + 5,10-Methylenetetrahydrofolate + Nicotinamide adenine dinucleotide - reduced + Ammonium  (cytosol)
   Rhea 27758, 27759; KEGG R01221; MetaNetX MNXR100330

5. 5,10-methylenetetrahydrofolate reductase (NADH) (MTHFR2), EC 1.5.1.20
   2 H+ + 5,10-Methylenetetrahydrofolate + Nicotinamide adenine dinucleotide - reduced → 5-Methyltetrahydrofolate + Nicotinamide adenine dinucleotide  (cytosol)
   Rhea 19821, 19822; KEGG R07168; MetaNetX MNXR101751